One subsystem of 912594.4 (emmamglass/ProbioticsAndWomensHealth), a genome-scale metabolic model of Mycolicibacterium iranicum: 3 reactions and 50 genes.
The model file names no subsystems; reactions are grouped by the subsystem or pathway that their identifiers have in BiGG, VMH, KEGG or MetaCyc, so a group may be only a fragment of its pathway.
Identifiers like mmal:CKJ54_10525 are KEGG genes, often of other species, which seem to stand in for this genome's matching genes.

reaction | equation | compartment | EC | gene rule | PMID
Acyl-Coa Oxidase | Myristoyl-CoA + O2 => H2O2 + (2E)-Tetradecenoyl-CoA | cytosol | 1.3.3.6 | mmal:CKJ54_10525 or rpa:RPA1709 or bic:LMTR13_05485 or msa:Mycsm_00059 or eke:EK0264_09235 or snj:A7E77_01290 or cuh:BJN34_31060 or cdo:CDOO_09020 or mauu:NCTC10437_04564 or dein:DAAJ005_01460 or hru:Halru_1330 or psee:FRP1_20730 or rpa:RPA1710 or bxe:Bxe_C0702 or mgi:Mflv_2442 or psey:GU243_03785 or sand:H3309_14440 or mav:MAV_2593 or mva:Mvan_3808 or reu:Reut_B3835 or rha:RHA1_ro10306 or rpt:Rpal_1908 or mva:Mvan_3918 or mdu:MDUV_26110 or nno:NONO_c31630 or mva:Mvan_0281 or aol:S58_21410 or rpa:RPA4798 or mvq:MYVA_4007 or rca:Rcas_1889 or mauu:NCTC10437_05489 or mvq:MYVA_1729 or dit:C3V38_08715 or fal:FRAAL2621 or mmal:CKJ54_10545 or mvq:MYVA_4002 or rme:Rmet_4575 or mvq:MYVA_2460 or rpc:RPC_2197 or mmi:MMAR_3982 or err:DVR09_05375 or reh:H16_B0722 or fre:Franean1_4497 or rpe:RPE_3823 | -
Acyl-Coa Oxidase | Palmitoyl-CoA + O2 => H2O2 + (2E)-Hexadecenoyl-CoA | cytosol | 1.3.3.6 | mmal:CKJ54_10525 or rpa:RPA1709 or bic:LMTR13_05485 or msa:Mycsm_00059 or eke:EK0264_09235 or snj:A7E77_01290 or cuh:BJN34_31060 or cdo:CDOO_09020 or mauu:NCTC10437_04564 or dein:DAAJ005_01460 or hru:Halru_1330 or psee:FRP1_20730 or rpa:RPA1710 or bxe:Bxe_C0702 or mgi:Mflv_2442 or psey:GU243_03785 or sand:H3309_14440 or mav:MAV_2593 or mva:Mvan_3808 or reu:Reut_B3835 or rha:RHA1_ro10306 or rpt:Rpal_1908 or mva:Mvan_3918 or mdu:MDUV_26110 or nno:NONO_c31630 or mva:Mvan_0281 or aol:S58_21410 or rpa:RPA4798 or mvq:MYVA_4007 or rca:Rcas_1889 or mauu:NCTC10437_05489 or mvq:MYVA_1729 or dit:C3V38_08715 or fal:FRAAL2621 or mmal:CKJ54_10545 or mvq:MYVA_4002 or rme:Rmet_4575 or mvq:MYVA_2460 or rpc:RPC_2197 or mmi:MMAR_3982 or err:DVR09_05375 or reh:H16_B0722 or fre:Franean1_4497 or rpe:RPE_3823 | -
Acyl-Coa Oxidase | Hexanoyl-CoA + O2 => H2O2 + (2E)-Hexenoyl-CoA | cytosol | 1.3.3.6 | mmal:CKJ54_10525 or rpa:RPA1709 or bic:LMTR13_05485 or msa:Mycsm_00059 or eke:EK0264_09235 or snj:A7E77_01290 or cuh:BJN34_31060 or ctc:CTC_01387 or sje:AAV35_002160 or cdo:CDOO_09020 or mauu:NCTC10437_04564 or dein:DAAJ005_01460 or hru:Halru_1330 or psee:FRP1_20730 or rpa:RPA1710 or bxe:Bxe_C0702 or mgi:Mflv_2442 or psey:GU243_03785 or sand:H3309_14440 or mav:MAV_2593 or mva:Mvan_3808 or gtm:GT3921_01995 or reu:Reut_B3835 or rha:RHA1_ro10306 or rpt:Rpal_1908 or mva:Mvan_3918 or mdu:MDUV_26110 or nno:NONO_c31630 or reh:H16_B0752 or mva:Mvan_0281 or aol:S58_21410 or rpa:RPA4798 or mvq:MYVA_4007 or rca:Rcas_1889 or mauu:NCTC10437_05489 or mvq:MYVA_1729 or dit:C3V38_08715 or fal:FRAAL2621 or mmal:CKJ54_10545 or mvq:MYVA_4002 or rme:Rmet_4575 or mvq:MYVA_2460 or rpc:RPC_2197 or mmi:MMAR_3982 or err:DVR09_05375 or reh:H16_B0722 or fre:Franean1_4497 or ptb:DER53_04220 or bmb:BruAb1_1314 or rpe:RPE_3823 | -

Subsystem: fatty acid beta-oxidation II (peroxisome)